filtered-Reactions.tbl (DriesClose/Validation-PaRMMoSaHN): inosine 5'-phosphate degradation
Organism: an organism or community that the file does not name
13 reactions and 2 genes.

1. IMP:NAD+ oxidoreductase, EC 1.1.1.205, 1.2.1.14
   H2O + NAD + IMP ⇌ H+ + NADH + XMP  (cytosol)

2. Adenosine:phosphate alpha-D-ribosyltransferase, EC 2.4.2.1
   Phosphate + Adenosine ⇌ Adenine + Ribose 1-phosphate  (cytosol)
   Genes: BCPNCO_10610

3. Deoxyadenosine:orthophosphate ribosyltransferase, EC 2.4.2.1
   Phosphate + Deoxyadenosine ⇌ Adenine + deoxyribose-1-phosphate  (cytosol)
   Genes: BCPNCO_10610

4. Deoxyguanosine:orthophosphate ribosyltransferase, EC 2.4.2.2, 2.4.2.4
   Phosphate + Deoxyguanosine ⇌ Guanine + deoxyribose-1-phosphate  (cytosol)
   Genes: BCPNCO_08025 or BCPNCO_10610

5. guanosine:phosphate alpha-D-ribosyltransferase, EC 2.4.2.1
   Phosphate + Guanosine ⇌ Ribose 1-phosphate + Guanine  (cytosol)
   Genes: BCPNCO_10610

6. inosine:phosphate alpha-D-ribosyltransferase, EC 2.4.2.1
   Phosphate + Inosine ⇌ Ribose 1-phosphate + HYXN  (cytosol)
   Genes: BCPNCO_10610

7. Deoxyinosine:orthophosphate ribosyltransferase, EC 2.4.2.2, 2.4.2.4
   Phosphate + Deoxyinosine ⇌ HYXN + deoxyribose-1-phosphate  (cytosol)
   Genes: BCPNCO_08025 or BCPNCO_10610

8. deoxyuridine:orthophosphate 2-deoxy-D-ribosyltransferase, EC 2.4.2.2, 2.4.2.4
   Phosphate + Deoxyuridine ⇌ Uracil + deoxyribose-1-phosphate  (cytosol)
   Genes: BCPNCO_08025 or BCPNCO_10610

9. purine-nucleoside:phosphate ribosyltransferase, EC 2.4.2.1
   Phosphate + Nebularine ⇌ Ribose 1-phosphate + Purine  (cytosol)
   Genes: BCPNCO_10610

10. N-Ribosylnicotinamide:orthophosphate ribosyltransferase, EC 2.4.2.1
   Phosphate + N-Ribosylnicotinamide → H+ + Ribose 1-phosphate + Nicotinamide  (cytosol)
   Genes: BCPNCO_10610

11. Nicotinate D-ribonucleoside:orthophosphate ribosyltransferase, EC 2.4.2.1
   Phosphate + Nicotinate D-ribonucleoside → H+ + Ribose 1-phosphate + Niacin  (cytosol)
   Genes: BCPNCO_10610

12. Xanthosine:orthophosphate ribosyltransferase, EC 2.4.2.1
   Phosphate + Xanthosine → Ribose 1-phosphate + XAN  (cytosol)
   Genes: BCPNCO_10610

13. 6-thioinosine 5'-monophosphate:NAD+ oxidoreductase, EC 1.1.1.205, 1.2.1.14
   H2O + NAD + 6-Thioinosine 5'-monophosphate ⇌ H+ + NADH + 6-Thioxanthine 5'-monophosphate  (cytosol)

Genes: BCPNCO_10610, BCPNCO_08025